One subsystem of AGORA2 Clostridioides difficile 050 P50 2011, a genome-scale metabolic model of Clostridioides difficile 050 P50 2011, version 2.01: 6 reactions and 12 genes.

1. UDP-apiose:apigenin 7-O-beta-D-glucoside 2-O-beta-D-apiofuranosyltransferase
   Apigenin 7-O-beta-D-glucoside + UDP-apiose <=> Apigenin 7-O-[beta-D-apiosyl-(1->2)-beta-D-glucoside] + H+ + UDP  (cytosol)
   Genes: HMPREF1123_RS16055

2. a-galactosidase (stachyose), EC 3.2.1.22
   H2O + Stachyose <=> D-Galactose + Raffinose  (cytosol)
   MetaNetX MNXR35877

3. raffinose hydrolyzing enzyme, EC 3.2.1.26
   H2O + Raffinose => D-Fructose + Melibiose  (cytosol)
   Genes: HMPREF1123_RS01230 or HMPREF1123_RS01235
   MetaNetX MNXR84097

4. a-galactosidase (melibiose), EC 3.2.1.22
   H2O + Melibiose => D-Galactose + D-glucose  (cytosol)
   MetaNetX MNXR93706

5. sucrose hydrolyzing enzyme, EC 3.2.1.26
   H2O + Sucrose => D-Fructose + D-glucose  (cytosol)
   Genes: HMPREF1123_RS18470 or WP_003431128.1 or WP_003427251.1 or HMPREF1123_RS01940 or HMPREF1123_RS14570
   MetaNetX MNXR93687

6. Vicianin hydrolase
   Benzaldehyde cyanohydrin + Vicianose <=> H2O + (R)-Vicianin  (cytosol)
   Genes: HMPREF1123_RS08325 or HMPREF1123_RS03670 or HMPREF1123_RS18315 or HMPREF1123_RS13195

Subsystem: Plant polysaccharide degradation